SRR9220282.asm1 (Gibbons-Lab/2021_microbiome_course_data): Nicotinate and nicotinamide metabolism
Organism: an organism or community that the file does not name
3 reactions and 2 genes.
The model file names no subsystems; reactions are grouped by the subsystem or pathway that their identifiers have in BiGG, VMH, KEGG or MetaCyc, so a group may be only a fragment of its pathway.

reaction | equation | compartment | EC | gene rule | PMID
ASPO2: L-aspartate oxidase | L-Aspartate + NAD+ -> 2 H+ + Iminoaspartate + NADH | cytosol | 1.4.1.21 | k141_75_102 | -
ASPO2y: L-aspartate oxidase | L-Aspartate + NADP+ -> 2 H+ + Iminoaspartate + NADPH | cytosol | 1.4.1.21 | k141_75_102 | -
NAPRT: NAPRTase (rev) | H+ + Nicotinate + 5-Phospho-alpha-D-ribose 1-diphosphate <-> Nicotinate D-ribonucleotide + Diphosphate | cytosol | 2.4.2.11 | k141_62_38 | -

Genes: k141_75_102, k141_62_38